One subsystem of 1260222.3 (emmamglass/PATHGENN), a genome-scale metabolic model of Chlamydia trachomatis IU824: 7 reactions and 12 genes.
The model file names no subsystems; reactions are grouped by the subsystem or pathway that their identifiers have in BiGG, VMH, KEGG or MetaCyc, so a group may be only a fragment of its pathway.
Identifiers like ctr:CT_821 are KEGG genes, often of other species, which seem to stand in for this genome's matching genes.

reaction | equation | compartment | EC | gene rule | PMID
Succinate Thiokinase | CoA + Succinate + ATP ⇌ Phosphate + Succinyl-CoA + ADP | cytosol | 6.2.1.5 | ctr:CT_821 or ctrd:SOTOND1_00881 | -
2-oxoacid dehydrogenase family protein | Dihydrolipoamide-E + Succinyl-CoA ⇌ S-Succinyldihydrolipoamide-E + CoA | cytosol | 2.3.1.61 | ctrd:SOTOND1_00058 or ctrd:SOTOND1_00422 | -
2-oxoglutarate dehydrogenase E1 component, putative / oxoglutarate decarboxylase, putative / alpha-ketoglutaric dehydrogenase, putative | 3-Carboxy-1-hydroxypropyl-ThPP + Enzyme N6-(lipoyl)lysine ⇌ TPP + S-Succinyldihydrolipoamide-E | cytosol | 1.2.4.2 | ctg:E11023_00285 | -
2-Oxoglutarate Dehydrogenase E1 Component, Putative / Oxoglutarate Decarboxylase, Putative / Alpha-Ketoglutaric Dehydrogenase, Putative | TPP + 2-Oxoglutarate + H+ → 3-Carboxy-1-hydroxypropyl-ThPP + CO2 | cytosol | 1.2.4.2 | ctg:E11023_00285 | -
Complex_II | Q + Succinate ⇌ Fumarate + QH2 | cytosol | 1.3.5.1 | ctrq:A363_00635 or ctg:E11023_03100 or ctg:E11023_03115 or ctfw:SWFP_6391 or cta:CTA_0644 | -
Fumarate Hydratase | L-Malate ⇌ H2O + Fumarate | cytosol | 4.2.1.2 | ctr:CT_855 | -
Malate Dehydrogenase (Nad) | NAD + L-Malate ⇌ NADH + Oxaloacetate + H+ | cytosol | 1.1.1.299, 1.1.1.37 | ctg:E11023_01965 | -

Subsystem: Citrate cycle (TCA cycle)